Pyrimidine metabolism - Streptococcus pyogenes MGAS6180 (serotype M28)
KEGG pathway spb00240
Organism: Streptococcus pyogenes MGAS6180 (serotype M28) (Prokaryotes > Bacteria > Bacilli > Streptococcus)
Genes are placed on KEGG's reference pathway by orthology. The organism may not use every step.
Class: Metabolism > Nucleotide metabolism

De novo pyrimidine biosynthesis, glutamine (+ PRPP) => UMP (module M00051, partly present):
(1) L-Glutamine => Carbamoyl phosphate. 2 ATP + L-Glutamine + HCO3- + H2O <=> 2 ADP + Orthophosphate + L-Glutamate + Carbamoyl phosphate (R00575, EC 6.3.5.5). Catalysed by carbamoyl-phosphate synthase large subunit: carB (M28_Spy0624); carbamoyl-phosphate synthase small subunit: carA (M28_Spy0622).
(2) Carbamoyl phosphate => N-Carbamoyl-L-aspartate. Carbamoyl phosphate + L-Aspartate <=> Orthophosphate + N-Carbamoyl-L-aspartate (R01397, EC 2.1.3.2). Catalysed by aspartate carbamoyltransferase catalytic subunit: pyrB (M28_Spy0621).
(3) N-Carbamoyl-L-aspartate <=> (S)-Dihydroorotate. (S)-Dihydroorotate + H2O <=> N-Carbamoyl-L-aspartate (R01993, EC 3.5.2.3). Catalysed by dihydroorotase: pyrC (M28_Spy0689).
(4) (S)-Dihydroorotate <=> Orotate. (S)-Dihydroorotate + Fumarate <=> Orotate + Succinate (R01867, EC 1.3.98.1). Catalysed by dihydroorotate dehydrogenase (fumarate): pyrD (M28_Spy1159).
(5) Orotate + 5-Phospho-alpha-D-ribose 1-diphosphate <=> Orotidine 5'-phosphate. Orotidine 5'-phosphate + Diphosphate <=> Orotate + 5-Phospho-alpha-D-ribose 1-diphosphate (R01870, EC 2.4.2.10). Catalysed by orotate phosphoribosyltransferase: pyrE (M28_Spy0684).
(6) Orotidine 5'-phosphate => UMP. Orotidine 5'-phosphate <=> UMP + CO2 (R00965, EC 4.1.1.23). Catalysed by orotidine-5'-phosphate decarboxylase: pyrF (M28_Spy0683).

Pyrimidine deoxyribonucleotide biosynthesis, UDP => dTTP (module M00938, partly present):
(1) UDP => dUDP. dUDP + Thioredoxin disulfide + H2O <=> Thioredoxin + UDP (R02018, EC 1.17.4.1). Catalysed by ribonucleoside-diphosphate reductase alpha chain: nrdE.1 (M28_Spy0336), nrdE.2 (M28_Spy1116); ribonucleoside-diphosphate reductase beta chain: nrdF.1 (M28_Spy0334), nrdF.2 (M28_Spy1118).
(2) dUDP <=> dUTP. Reaction R02331. No gene is listed for this step.
(3) dUTP => dUMP. dUTP + H2O <=> dUMP + Diphosphate (R02100, EC 3.6.1.23). Catalysed by dUTP diphosphatase: M28_Spy0193.
(4) dUMP => dTMP. dUMP + 5,10-Methylenetetrahydrofolate <=> Dihydrofolate + dTMP (R02101, EC 2.1.1.45). Catalysed by thymidylate synthase: thyA (M28_Spy0668).
(5) dTMP => dTDP. ATP + dTMP <=> ADP + dTDP (R02094, EC 2.7.4.9). Catalysed by dTMP kinase: tmk (M28_Spy0319).
(6) dTDP <=> dTTP. Reaction R02093. No gene is listed for this step.

Pyrimidine ribonucleotide biosynthesis, UMP => UDP/UTP,CDP/CTP (module M00052, partly present):
(1) UMP <=> UDP. ATP + UMP <=> ADP + UDP (R00158, EC 2.7.4.22). Catalysed by uridylate kinase: pyrH (M28_Spy0365).
(2) UDP <=> UTP. Reaction R00156. No gene is listed for this step.
(3) UTP => CTP. ATP + UTP + Ammonia <=> ADP + Orthophosphate + CTP (R00571, EC 6.3.4.2). Catalysed by CTP synthase: pyrG (M28_Spy1599). Alternatively: ATP + UTP + L-Glutamine + H2O <=> ADP + Orthophosphate + CTP + L-Glutamate (R00573, EC 6.3.4.2). Catalysed by CTP synthase: pyrG.
(4) CTP <=> CDP. Reaction R00570. No gene is listed for this step.

Further reactions:
* 3-Oxopropanoate => 3-Hydroxypropanoate. 3-Hydroxypropanoate + NADP+ <=> 3-Oxopropanoate + NADPH + H+ (R09289, EC 1.1.1.-). Catalysed by 3-hydroxy acid dehydrogenase / malonic semialdehyde reductase: M28_Spy0827.
* Uracil => UMP. UMP + Diphosphate <=> Uracil + 5-Phospho-alpha-D-ribose 1-diphosphate (R00966, EC 2.4.2.9). Catalysed by uracil phosphoribosyltransferase: upp (M28_Spy0316); pyrimidine operon attenuation protein / uracil phosphoribosyltransferase: pyrR (M28_Spy0619).
* Uridine => UMP. ATP + Uridine <=> ADP + UMP (R00964, EC 2.7.1.48). Catalysed by uridine kinase: udk (M28_Spy1109).
* Uridine => UMP. UTP + Uridine <=> UDP + UMP (R00967). Catalysed by uridine kinase: udk.
* Uridine => UMP. GTP + Uridine <=> GDP + UMP (R00968, EC 2.7.1.48). Catalysed by uridine kinase: udk.
* Uridine => UMP. ITP + Uridine <=> IDP + UMP (R00970). Catalysed by uridine kinase: udk.
* Uridine <=> Uracil. Uridine + Orthophosphate <=> Uracil + alpha-D-Ribose 1-phosphate (R01876, EC 2.4.2.3). Catalysed by uridine phosphorylase: udp (M28_Spy1580).
* Uridine => UMP. dGTP + Uridine <=> dGDP + UMP (R01880). Catalysed by uridine kinase: udk.
* Uridine => UMP. dTTP + Uridine <=> dTDP + UMP (R02097). Catalysed by uridine kinase: udk.
* Uridine => UMP. dCTP + Uridine <=> dCDP + UMP (R02327). Catalysed by uridine kinase: udk.
* Uridine => UMP. dUTP + Uridine <=> dUDP + UMP (R02332). Catalysed by uridine kinase: udk.
* dUMP => dUDP. ATP + dUMP <=> ADP + dUDP (R02098, EC 2.7.4.9). Catalysed by dTMP kinase: tmk.
* Deoxyuridine => dUMP. ATP + Deoxyuridine <=> ADP + dUMP (R02099, EC 2.7.1.21). Catalysed by thymidine kinase: tdk2 (M28_Spy0836).
* Deoxyuridine <=> Uracil. Deoxyuridine + Orthophosphate <=> Uracil + 2-Deoxy-D-ribose 1-phosphate (R02484, EC 2.4.2.3). Catalysed by uridine phosphorylase: udp.
* Thymidine => dTMP. ATP + Thymidine <=> ADP + dTMP (R01567, EC 2.7.1.21). Catalysed by thymidine kinase: tdk2.
* UTP => dUTP. UTP + Formate <=> dUTP + CO2 + H2O (R11635, EC 1.1.98.6). Catalysed by ribonucleoside-triphosphate reductase (formate): nrdD (M28_Spy1777).
* Cytidine => CMP. ATP + Cytidine <=> ADP + CMP (R00513, EC 2.7.1.48). Catalysed by uridine kinase: udk.
* Cytidine => CMP. UTP + Cytidine <=> UDP + CMP (R00516). Catalysed by uridine kinase: udk.
* CMP <=> CDP. ATP + CMP <=> ADP + CDP (R00512, EC 2.7.4.25). Catalysed by CMP/dCMP kinase: cmk (M28_Spy0597).
* CDP => dCDP. dCDP + Thioredoxin disulfide + H2O <=> Thioredoxin + CDP (R02024, EC 1.17.4.1). Catalysed by ribonucleoside-diphosphate reductase alpha chain: nrdE.1, nrdE.2; ribonucleoside-diphosphate reductase beta chain: nrdF.1, nrdF.2.
* dCMP => dUMP. dCMP + H2O <=> dUMP + Ammonia (R01663, EC 3.5.4.12). Catalysed by dCMP deaminase: comEB (M28_Spy1535).
* dCMP <=> dCDP. ATP + dCMP <=> ADP + dCDP (R01665, EC 2.7.4.25). Catalysed by CMP/dCMP kinase: cmk.
* Deoxycytidine => Deoxyuridine. Deoxycytidine + H2O <=> Deoxyuridine + Ammonia (R02485, EC 3.5.4.5). Catalysed by cytidine deaminase: cdd (M28_Spy0915).
* Cytidine => CMP. GTP + Cytidine <=> GDP + CMP (R00517, EC 2.7.1.48). Catalysed by uridine kinase: udk.
* Cytidine => CMP. dATP + Cytidine <=> dADP + CMP (R01548). Catalysed by uridine kinase: udk.
* Cytidine => Uridine. Cytidine + H2O <=> Uridine + Ammonia (R01878, EC 3.5.4.5). Catalysed by cytidine deaminase: cdd.
* Cytidine => CMP. dGTP + Cytidine <=> dGDP + CMP (R02091). Catalysed by uridine kinase: udk.
* Cytidine => CMP. dCTP + Cytidine <=> dCDP + CMP (R02371). Catalysed by uridine kinase: udk.
* Cytidine => CMP. dUTP + Cytidine <=> dUDP + CMP (R02372). Catalysed by uridine kinase: udk.
* CTP => dCTP. CTP + Formate <=> dCTP + CO2 + H2O (R11636, EC 1.1.98.6). Catalysed by ribonucleoside-triphosphate reductase (formate): nrdD.
